One subsystem of 2016_01_18_meoh_models (marichards/methanococcus), a genome-scale metabolic model of an organism or community that the file does not name: 10 reactions and 12 genes.

1. 5-Amino-2-oxopentanoate:2-oxoglutarate aminotransferase, EC 2.6.1.9
   2-Oxoglutarate + L-histidinol-phosphate ⇌ L-Glutamate + imidazole acetol-phosphate  (cytosol)
   Genes: mmp1216 and mmp1527

2. 1-(5-Phospho-D-ribosyl)-ATP:pyrophosphate phosphoribosyl-transferase, EC 2.4.2.17
   ATP + PRPP → PPi + Phosphoribosyl-ATP  (cytosol)
   Genes: mmp0947

3. Phosphoribosyl-ATP pyrophosphohydrolase, EC 3.6.1.31
   H2O + Phosphoribosyl-ATP → PPi + Phosphoribosyl-AMP  (cytosol)
   Genes: mmp0280 and mmp0051

4. 1-(5-phospho-D-ribosyl)-AMP 1,6-hydrolase, EC 3.5.4.19
   H2O + Phosphoribosyl-AMP ⇌ phosphoribosylformiminoaicar-phosphate  (cytosol)
   Genes: mmp0280 and mmp0051

5. N-(5'-Phospho-D-ribosylformimino)-5-amino-1-, EC 5.3.1.16
   phosphoribosylformiminoaicar-phosphate ⇌ phosphoribulosylformimino-AICAR-phosphate  (cytosol)
   Genes: mmp0417

6. Imidazole-glycerol-3-phosphate synthase, EC 2.4.2.-, 4.1.3.-, 4.3.2.10
   L-Glutamine + phosphoribulosylformimino-AICAR-phosphate → H+ + L-Glutamate + AICAR + D-erythro-imidazol-glycerol-phosphate  (cytosol)
   Genes: (mmp0256 or mmp1082) and (mmp1722 or mmp1083)

7. D-erythro-1-(Imidazol-4-yl)glycerol 3-phosphate hydro-lyase, EC 4.2.1.19
   D-erythro-imidazol-glycerol-phosphate → H2O + imidazole acetol-phosphate  (cytosol)
   Genes: mmp0548

8. L-Histidinol-phosphate phosphohydrolase, EC 3.1.3.15
   H2O + L-histidinol-phosphate → H+ + Phosphate + L-Histidinol  (cytosol)
   Genes: mmp0548

9. L-Histidinol:NAD+ oxidoreductase, EC 1.1.1.23
   NAD + L-Histidinol ⇌ H+ + NADH + L-Histidinal  (cytosol)
   Genes: mmp0968

10. L-Histidinal:NAD+ oxidoreductase, EC 1.1.1.23
   H2O + NAD + L-Histidinal → 2 H+ + NADH + L-Histidine  (cytosol)
   Genes: mmp0968

Subsystem: Histidine Biosynthesis